Purine metabolism in Gardnerella vaginalis
Subsystem of 2702.503 (emmamglass/bacterialvaginosis_interactions), a genome-scale metabolic model of Gardnerella vaginalis. It holds 46 reactions and 33 genes.
The model file names no subsystems; reactions are grouped by the subsystem or pathway that their identifiers have in BiGG, VMH, KEGG or MetaCyc, so a group may be only a fragment of its pathway.
Identifiers like gva:HMPREF0424_1032 are KEGG genes, often of other species, which seem to stand in for this genome's matching genes.

1. Glutamine Ribosylpyrophosphate 5-Phosphate Amidotransferase (rxn28100_c), EC 2.4.2.14
   H2O + L-Glutamine + PRPP => PPi + L-Glutamate + H+ + 5-Phosphoribosylamine  (cytosol)
   Genes: gva:HMPREF0424_1032

2. Phosphoribosylglycinamide Synthetase (rxn27916_c), EC 6.3.4.13
   ATP + Glycine + 5-Phosphoribosylamine => ADP + Phosphate + H+ + GAR  (cytosol)
   Genes: gva:HMPREF0424_1034

3. Phosphoribosylglycinamide Formyltransferase (rxn32750_c), EC 2.1.2.2
   10-Formyltetrahydrofolate + GAR <=> H+ + Tetrahydrofolate + N-Formyl-GAR  (cytosol)
   Genes: gva:HMPREF0424_1029

4. 10-Formyltetrahydrofolate:5'-phosphoribosyl-5-amino-4- (rxn27692_c), EC 2.1.2.3
   10-Formyltetrahydrofolate + AICAR <=> FAICAR + Tetrahydrofolate  (cytosol)
   Genes: gvh:HMPREF9231_0718

5. IMP 1,2-hydrolase (decyclizing) (rxn30710_c), EC 2.1.2.3, 3.5.4.10
   FAICAR => H2O + IMP  (cytosol)
   Genes: gvh:HMPREF9231_0718

6. ADENYLOSUCCINATE-SYNTHASE-RXN (rxn27686_c), EC 6.3.4.4
   GTP + L-Aspartate + IMP => Adenylosuccinate + Phosphate + GDP + 2 H+  (cytosol)
   Genes: gva:HMPREF0424_0115

7. 6-N-(1,2-dicarboxyethyl)AMP AMP-lyase (rxn27708_c), EC 4.3.2.2
   Adenylosuccinate <=> AMP + Fumarate  (cytosol)
   Genes: gva:HMPREF0424_0707

8. 6-N-(1,2-Dicarboxyethyl)Amp Amp-Lyase (rxn35698_c), EC 4.3.2.2
   SAICAR <=> Fumarate + AICAR  (cytosol)
   Genes: gva:HMPREF0424_0707

9. 5'-AMP nucleotidase (rxn30907_c), EC 3.1.3.5, 3.1.3.99
   H2O + IMP <=> Inosine + Phosphate  (cytosol)
   Genes: bih:BIP78_1623

10. IMP dehydrogenase (rxn27944_c), EC 1.1.1.205
   H2O + NAD + IMP <=> NADH + H+ + XMP  (cytosol)
   Genes: gvh:HMPREF9231_0768

11. Xanthosine 5'-Phosphate Phosphohydrolase (rxn33762_c), EC 3.1.3.5
   H2O + XMP => Xanthosine + Phosphate  (cytosol)
   Genes: bih:BIP78_1623

12. Phosphoribosylformylglycinamidine Synthase (rxn32174_c), EC 6.3.5.3
   ATP + N-Formyl-GAR + H2O + L-Glutamine => ADP + Phosphate + 5'-Phosphoribosylformylglycinamidine + L-Glutamate + H+  (cytosol)
   Genes: gva:HMPREF0424_1031

13. 2'-Deoxyguanosine 5'-diphosphate:oxidized-thioredoxin (rxn30429_c), EC 1.17.4.1
   GDP + trdrd <=> dGDP + H2O + trdox  (cytosol)
   Genes: gvg:HMPREF0421_21332 or gva:HMPREF0424_0176

14. Dgmp Phosphotransferase (rxn32939_c), EC 2.7.4.12, 2.7.4.8
   ATP + H+ + dGMP <=> ADP + dGDP  (cytosol)
   Genes: gva:HMPREF0424_0915

15. 2'-Deoxyadenosine 5'-diphosphate:oxidized-thioredoxin (rxn30428_c), EC 1.17.4.1
   ADP + trdrd <=> dADP + H2O + trdox  (cytosol)
   Genes: gvg:HMPREF0421_21332 or gva:HMPREF0424_0176

16. Diphosphate 5-Phospho-Alpha-D-Ribosyltransferase (rxn32386_c), EC 2.4.2.22, 2.4.2.7, 2.4.2.8
   Guanine + PRPP => GMP + PPi + H+  (cytosol)
   Genes: atm:ANT_00640 or syf:Synpcc7942_2454 or gvg:HMPREF0421_20441 or gvg:HMPREF0421_20854

17. 5'-AMP nucleotidase (rxn30908_c), EC 3.1.3.5
   H2O + GMP <=> Guanosine + Phosphate  (cytosol)
   Genes: bih:BIP78_1623

18. Guanylate Kinase (rxn32176_c), EC 2.7.4.8
   ATP + H+ + GMP <=> ADP + GDP  (cytosol)
   Genes: gva:HMPREF0424_0915

19. 1-(5'-Phosphoribosyl)-5-Amino-4-Imidazolecarboxamide:Pyrophosphate Phosphoribosyltransferase (rxn03039_c), EC 2.4.2.7
   5-Amino-4-imidazolecarboxyamide + PRPP => AICAR + PPi + H+  (cytosol)
   Genes: atm:ANT_00640 or syf:Synpcc7942_2454 or gvg:HMPREF0421_20854

20. 2'-Deoxyinosine-5'-triphosphate pyrophosphohydrolase (rxn02518_c), EC 3.6.1.-, 3.6.1.19
   dITP + H2O => dIMP + PPi + 2 H+  (cytosol)
   Genes: gva:HMPREF0424_0340 or cst:CLOST_0588

21. GTP diphosphohydrolase (diphosphate-forming) (rxn33568_c), EC 3.6.1.19, 3.6.1.8
   H2O + GTP => PPi + 2 H+ + GMP  (cytosol)
   Genes: gva:HMPREF0424_0340 or cst:CLOST_0588

22. 2'-Deoxyguanosine 5'-triphosphate diphosphohydrolase (rxn32974_c), EC 3.6.1.-, 3.6.1.19
   dGTP + H2O => dGMP + PPi + 2 H+  (cytosol)
   Genes: gva:HMPREF0424_0340 or cst:CLOST_0588

23. 2'-Deoxyguanosine 5'-monophosphate phosphohydrolase (rxn32378_c), EC 3.1.3.5
   H2O + dGMP => Deoxyguanosine + Phosphate  (cytosol)
   Genes: bih:BIP78_1623

24. dGTP triphosphohydrolase (rxn01352_c), EC 3.1.5.1
   H2O + dGTP <=> Triphosphate + Deoxyguanosine + H+  (cytosol)
   Genes: gva:HMPREF0424_1051

25. Inosine 5'-triphosphate pyrophosphohydrolase (rxn32148_c), EC 3.6.1.-, 3.6.1.19, 3.6.1.8
   ITP + H2O => PPi + 2 H+ + IMP  (cytosol)
   Genes: gva:HMPREF0424_0340 or cst:CLOST_0588

26. Adenylate Cyclase, Nucleus (rxn35429_c), EC 4.6.1.1
   ATP => cAMP + PPi + H+  (cytosol)
   Genes: aba:Acid345_2395 or ter:Tery_3412 or arp:NIES39_A07050

27. Guanylate Cyclase, Nucleus (rxn35443_c), EC 4.6.1.1, 4.6.1.2
   GTP => cGMP + PPi + H+  (cytosol)
   Genes: aba:Acid345_2395 or ter:Tery_3412 or arp:NIES39_A07050

28. 5'-Nucleotidase (rxn31973_c), EC 3.1.3.5
   H2O + AMP => Adenosine + Phosphate  (cytosol)
   Genes: bih:BIP78_1623

29. 2'-Deoxyadenosine 5'-monophosphate phosphohydrolase (rxn33474_c), EC 3.1.3.5
   dAMP + H2O => Deoxyadenosine + Phosphate  (cytosol)
   Genes: bih:BIP78_1623

30. Guanine Deaminase (rxn33256_c), EC 3.5.4.3
   H2O + H+ + Guanine => XAN + NH3  (cytosol)
   Genes: rru:Rru_A0650

31. Xmp:Pyrophosphate Phosphoribosyltransferase (rxn33365_c), EC 2.4.2.22, 2.4.2.8
   PRPP + XAN => PPi + H+ + XMP  (cytosol)
   Genes: gvg:HMPREF0421_20441

32. Phosphoribosylaminoimidazole-Succinocarboxamide Synthetase (rxn37546_c), EC 6.3.2.6
   5'-Phosphoribosyl-4-carboxy-5-aminoimidazole + ATP + L-Aspartate => SAICAR + ADP + Phosphate + 2 H+  (cytosol)
   Genes: gva:HMPREF0424_1030

33. Amp Phosphoribohydrolase (rxn15018_c), EC 3.2.2.4
   H2O + AMP <=> alpha-D-Ribose 5-phosphate + Adenine  (cytosol)
   Genes: prag:EKN56_03970

34. ADENPRIBOSYLTRAN-RXN (rxn38024_c), EC 2.4.2.7, 2.4.2.8
   Adenine + PRPP => AMP + PPi + H+  (cytosol)
   Genes: atm:ANT_00640 or syf:Synpcc7942_2454 or gvg:HMPREF0421_20441 or gvg:HMPREF0421_20854

35. 3.6.4.9-RXN (rxn38233_c), EC 3.6.1.15, 3.6.1.3, 3.6.1.5
   H2O + ATP => ADP + Phosphate + H+  (cytosol)
   Genes: cfm:BJL90_02685 or cmq:B840_02390 or son:SO_1689

36. Gtp Diphosphokinase (rxn33193_c), EC 2.7.6.5
   ATP + GTP <=> Guanosine 5'-triphosphate,3'-diphosphate + AMP + 2 H+  (cytosol)
   Genes: gvh:HMPREF9231_0928

37. Guanosine-5'-Triphosphate,3'-Diphosphate Pyrophosphatase (rxn33412_c), EC 3.6.1.11, 3.6.1.40
   H2O + Guanosine 5'-triphosphate,3'-diphosphate => Phosphate + H+ + Guanosine 3',5'-bis(diphosphate)  (cytosol)
   Genes: gvg:HMPREF0421_20721

38. Guanosine-3',5'-bis(diphosphate) 3'-pyrophosphohydrolase (rxn33062_c), EC 3.1.7.2
   Guanosine 3',5'-bis(diphosphate) + H2O => PPi + GDP  (cytosol)
   Genes: gvh:HMPREF9231_0928

39. 5-Amino-1-(5-Phospho-D-Ribosyl)Imidazole:Carbon-Dioxide Ligase (Adp-Forming) (rxn05114_c), EC 6.3.4.18
   AIR + ATP + H2CO3 => 5-phosphoribosyl-5-carboxyaminoimidazole + ADP + Phosphate + 2 H+  (cytosol)
   Genes: gva:HMPREF0424_1039

40. P1,P4-Bis(5'-nucleosyl)-tetraphosphate nucleotidohydrolase (rxn02020_c), EC 3.6.1.17
   XppppX + H2O => H+ + XMP + XTP  (cytosol)
   Genes: pas:Pars_2202

41. XTP pyrophosphohydrolase (rxn01962_c), EC 3.6.1.-, 3.6.1.19, 3.6.1.66
   XTP + H2O => XMP + PPi + 2 H+  (cytosol)
   Genes: gva:HMPREF0424_0340 or cst:CLOST_0588

42. Bis(5'-Nucleosyl)-Tetraphosphatase (Asymmetrical) (rxn32324_c), EC 3.6.1.17
   GppppG + H2O => GTP + H+ + GMP  (cytosol)
   Genes: pas:Pars_2202

43. APS:ATP adenylyltransferase (rxn35431_c), EC 2.7.7.53
   APS + ATP => Sulfate + H+ + AppppA  (cytosol)
   Genes: cef:CE0265

44. P1,P4-Bis(5'-Adenosyl)-Tetraphosphate Adenylohydrolase (rxn00133_c), EC 3.6.1.17, 3.6.1.61
   AppppA + H2O <=> ATP + AMP + H+  (cytosol)
   Genes: pas:Pars_2202

45. ADP:ATP adenylyltransferase (rxn35428_c), EC 2.7.7.53
   ATP + ADP => Phosphate + H+ + AppppA  (cytosol)
   Genes: cef:CE0265

46. Hypoxanthine Phosphoribosyltransferase (rxn32969_c), EC 2.4.2.8
   HYXN + PRPP => PPi + H+ + IMP  (cytosol)
   Genes: gvg:HMPREF0421_20441

Genes: gva:HMPREF0424_1032, gva:HMPREF0424_1031, gvg:HMPREF0421_21332, gva:HMPREF0424_0176, atm:ANT_00640, syf:Synpcc7942_2454, gvg:HMPREF0421_20441, gvg:HMPREF0421_20854, gva:HMPREF0424_0115, gva:HMPREF0424_0340, cst:CLOST_0588, aba:Acid345_2395, ter:Tery_3412, arp:NIES39_A07050, bih:BIP78_1623, rru:Rru_A0650, gva:HMPREF0424_1029, gva:HMPREF0424_0915, gva:HMPREF0424_1030, gvh:HMPREF9231_0768, prag:EKN56_03970, gvh:HMPREF9231_0718, gva:HMPREF0424_0707, cfm:BJL90_02685, cmq:B840_02390, son:SO_1689, gvh:HMPREF9231_0928, gva:HMPREF0424_1039, pas:Pars_2202, gva:HMPREF0424_1034, cef:CE0265, gvg:HMPREF0421_20721, gva:HMPREF0424_1051